Tryptophan metabolism in Bacillus cereus IS075
Subsystem of AGORA2 Bacillus cereus IS075, a genome-scale metabolic model of Bacillus cereus IS075, version 2.01. It holds 19 reactions and 44 genes.

reaction | equation | compartment | EC | gene rule | PMID
Acetyl Coenzyme A C-Acetyltransferase | 2 Acetyl-CoA <-> Acetoacetyl-CoA + CoA | cytosol | 2.3.1.9 | IAU_RS17660 or (IAU_RS27630 or IAU_RS19430 or IAU_RS21075) or (WP_000552086.1 or WP_001077965.1 or IAU_RS21075 or WP_001206325.1 or IAU_RS19430 or WP_012644729.1 or IAU_RS27630) | -
2-Aminomuconate Reductase | 2-aminomuconate(2-) + H2O + H+ + NADPH -> 2-oxoadipate(2-) + NADP+ + Ammonium | cytosol | 1.5.1.- | WP_000259550.1 | -
anthranilate synthase | chorismate + L-glutamine -> anthranilate + L-glutamate + H+ + Pyruvate | cytosol | 4.1.3.27 | 718220.3.2291_2.peg or 718220.3.2292_1.peg | -
anthranilate phosphoribosyltransferase | anthranilate + 5-Phospho-alpha-D-ribose 1-diphosphate -> Diphosphate + N-(5-Phospho-D-ribosyl)anthranilate | cytosol | 2.4.2.18 | 718220.3.2290_5.peg | -
phosphoribosylanthranilate isomerase | N-(5-Phospho-D-ribosyl)anthranilate <-> 1-(2-Carboxyphenylamino)-1-deoxy-D-ribulose 5-phosphate | cytosol | 5.3.1.24 | 718220.3.2288_6.peg | -
indole-3-glycerol-phosphate synthase | 1-(2-Carboxyphenylamino)-1-deoxy-D-ribulose 5-phosphate + H+ -> C-(3-Indolyl)-glycerol 3-phosphate + CO2 + H2O | cytosol | 4.1.1.48 | 718220.3.2289_9.peg | -
tryptophan synthase (indoleglycerol phosphate) | C-(3-Indolyl)-glycerol 3-phosphate + L-serine -> Glyceraldehyde 3-phosphate + H2O + L-tryptophan | cytosol | 4.2.1.20 | 718220.3.2286_10.peg or 718220.3.2287_11.peg | -
(1S,2R)-1-C-(indol-3-yl)glycerol 3-phosphate | C-(3-Indolyl)-glycerol 3-phosphate <-> Glyceraldehyde 3-phosphate + Indole | cytosol | 4.2.1.20 | (IAU_RS09890 and IAU_RS09885) or IAU_RS14705 | -
tryptophan synthase (indole) | Indole + L-serine -> H2O + L-tryptophan | cytosol | 4.2.1.122, 4.2.1.20 | (IAU_RS09885 and IAU_RS09890) or IAU_RS14705 | -
Tryptophan 2-monooxygenase | O2 + L-tryptophan -> CO2 + H2O + Indole-3-acetamide | cytosol | 1.13.12.3 | IAU_RS06375 or IAU_RS06880 | -
L-Tryptophan:Oxygen 2, 3-Oxidoreductase (Decyclizing) | O2 + L-tryptophan -> N-formyl-L-kynurenine | cytosol | 1.13.11.11, 1.13.11.52 | (WP_000661936.1 or IAU_RS03050) or (IAU_RS03050 or WP_000661936.1) | -
N-Formyl-L-Kynurenine Amidohydrolase | N-formyl-L-kynurenine + H2O -> L-kynurenine + Formate + H+ | cytosol | 3.5.1.9 | IAU_RS03045 | -
anthranilate synthase 2 | chorismate + Ammonium -> anthranilate + H2O + H+ + Pyruvate | cytosol | 4.1.3.27 | (IAU_RS09910 and IAU_RS09915) or (WP_000312630.1 or IAU_RS04740) | -
5-(2-Formylethyl)-4,6-dihydroxypicolinate: NADP+ Oxidoreductase | 5-(beta-Formylethyl)-4,6-dihydroxypicolinate + H2O + NADP+ <-> 5-(beta-Carboxyethyl)-4,6-dihydroxypicolinate + 2 H+ + NADPH | cytosol | - | WP_001290627.1 or IAU_RS04355 or WP_000414848.1 or IAU_RS22015 | -
5-(2-Formylethyl)-4,6-dihydroxypicolinate: NAD+ Oxidoreductase | 5-(beta-Formylethyl)-4,6-dihydroxypicolinate + H2O + NAD+ <-> 5-(beta-Carboxyethyl)-4,6-dihydroxypicolinate + 2 H+ + NADH | cytosol | - | IAU_RS22015 or WP_000414848.1 or WP_001290627.1 or IAU_RS04355 | -
3-Hydroxy-L-Kynurenine Hydrolase | H2O + 3-hydroxy-L-kynurenine -> 3-hydroxyanthranilate + L-alanine | cytosol | 3.7.1.3 | WP_000276284.1 or IAU_RS03040 | -
Catalase | 2 3-hydroxyanthranilate + 4 O2 -> Cinnavalininate + 2 Hydrogen peroxide + 4 H+ + 2 superoxide | cytosol | 1.11.1.6 | IAU_RS10325 or IAU_RS01840 or WP_000392237.1 or IAU_RS01255 or WP_001002149.1 or WP_000500346.1 or WP_001069153.1 | -
Picolinic Acid Decarboxylase | cis,cis-2-amino-3-(3-oxoprop-1-enyl)but-2-enedioate + H+ -> 2-aminomuconate 6-semialdehyde(1-) + CO2 | cytosol | 4.1.1.45 | WP_000108804.1 | -
serotonin O-methyltransferase | 5-Methyltetrahydrofolate + Serotonin <-> 5-Methoxytryptamine + H+ + 5,6,7,8-Tetrahydrofolate | cytosol | - | WP_000428846.1 or IAU_RS10050 | -